One subsystem of EMBL GEMs bacterium SIT6, a genome-scale metabolic model of bacterium SIT6: 8 reactions and 3 genes.
The model file names no subsystems; reactions are grouped by the subsystem or pathway that their identifiers have in BiGG, VMH, KEGG or MetaCyc, so a group may be only a fragment of its pathway.

1. 3-hydroxyisobutyryl-CoA hydrolase, EC 3.1.2.4
   H2O + (S)-3-Hydroxyisobutyryl-CoA => CoA + H+ + 3-Hydroxy-2-methylpropanoate  (cytosol)

2. 2-aceto-2-hydroxybutanoate synthase, EC 2.2.1.6
   2-Oxobutanoate + H+ + Pyruvate => (S)-2-Aceto-2-hydroxybutanoate + CO2  (cytosol)

3. Ketol-acid reductoisomerase (2-Acetolactate), EC 1.1.1.86
   (S)-2-Aceto-2-hydroxybutanoate + H+ + NADPH <=> (R)-2,3-Dihydroxy-3-methylpentanoate + NADP+  (cytosol)

4. Dihydroxy-acid dehydratase (2,3-dihydroxy-3-methylpentanoate), EC 4.2.1.9
   (R)-2,3-Dihydroxy-3-methylpentanoate => (S)-3-Methyl-2-oxopentanoate + H2O  (cytosol)

5. Isoleucine transaminase, EC 2.6.1.42
   2-Oxoglutarate + L-Isoleucine <=> (S)-3-Methyl-2-oxopentanoate + L-Glutamate  (cytosol)

6. Acyl CoA dehydrogenase  isobutyryl CoA, EC 1.3.99.2
   O2 + 2 Isobutyryl-CoA => 2 H2O + 2 2-Methylprop-2-enoyl-CoA  (cytosol)
   Genes: WP_062354490.1 or WP_062355785.1

7. L leucine dehydrogenase, EC 1.4.1.9
   H2O + L-Leucine + NAD+ <=> 4-Methyl-2-oxopentanoate + H+ + NADH + Ammonium  (cytosol)
   Genes: WP_062356022.1

8. Valine dehydrogenase, EC 1.4.1.23, 1.4.1.9
   H2O + NAD+ + L-Valine <=> 3-Methyl-2-oxobutanoate + H+ + NADH + Ammonium  (cytosol)
   Genes: WP_062356022.1

Subsystem: Valine, leucine, and isoleucine metabolism